Pathway: Biosynthesis of various siderophores - Mannheimia haemolytica USDA-ARS-USMARC-185
KEGG pathway mht00975
Organism: Mannheimia haemolytica USDA-ARS-USMARC-185 (Prokaryotes > Bacteria > other Gammaproteobacteria > Mannheimia)
Derived from the reference map by orthology, which does not show that the pathway is active here.
Only part of this genome's gene assignments is listed here.
Class: Metabolism > Biosynthesis of other secondary metabolites

Reactions:
* Links L-Aspartate 4-semialdehyde and L-2,4-Diaminobutanoate. L-Glutamate + L-Aspartate 4-semialdehyde <=> 2-Oxoglutarate + L-2,4-Diaminobutanoate (R06977, EC 2.6.1.76). Catalysed by diaminobutyrate-2-oxoglutarate transaminase: D648_3370.
* Links L-2,4-Diaminobutanoate and 1,3-Diaminopropane. L-2,4-Diaminobutanoate <=> 1,3-Diaminopropane + CO2 (R07650, EC 4.1.1.86). Catalysed by L-2,4-diaminobutyrate decarboxylase: D648_3380.
